A KEGG organism pathway
Organism: Paenarthrobacter sp. R1 (Prokaryotes > Bacteria > Actinomycetota > Paenarthrobacter)
The steps and any description are KEGG's general ones. This genome's genes are matched to them by orthology.
Only part of this genome's gene assignments is listed here.

Reactions:
* L-Gulonate <=> L-Gulono-1,4-lactone. L-Gulono-1,4-lactone + H2O <=> L-Gulonate (R02933, EC 3.1.1.17). Catalysed by gluconolactonase: QN084_14255.
* L-Ribulose 5-phosphate <=> D-Xylulose 5-phosphate (R05850, EC 5.1.3.4). Catalysed by L-ribulose-5-phosphate 4-epimerase: QN084_08275.
* 5-Dehydro-4-deoxy-D-glucarate <=> 2,5-Dioxopentanoate. 5-Dehydro-4-deoxy-D-glucarate <=> 2,5-Dioxopentanoate + H2O + CO2 (R02279, EC 4.2.1.41). Catalysed by 5-dehydro-4-deoxyglucarate dehydratase: QN084_05970.
* D-Galactarate <=> 5-Dehydro-4-deoxy-D-glucarate. D-Galactarate <=> 5-Dehydro-4-deoxy-D-glucarate + H2O (R05608, EC 4.2.1.42). Catalysed by L-talarate/galactarate dehydratase: QN084_10990.

The pathway described above: Ascorbate and aldarate metabolism - Paenarthrobacter sp. R1
KEGG pathway phrz00053
Class: Metabolism > Carbohydrate metabolism
